Fatty acid metabolism - Baekduia alba
KEGG pathway bala01212
Organism: Baekduia alba (Prokaryotes > Bacteria > Actinomycetota > Baekduia)
Genes are placed on KEGG's reference pathway by orthology. The organism may not use every step.
Class: Pathway map

[beta-Oxidation (module M00087, complete in this genome)]
Step 1: Palmitoyl-CoA => trans-Hexadec-2-enoyl-CoA. Palmitoyl-CoA + FAD <=> trans-Hexadec-2-enoyl-CoA + FADH2 (R01279, EC 1.3.3.6, 1.3.8.7). Catalysed by acyl-CoA oxidase: DSM104299_02755; acyl-CoA dehydrogenase: DSM104299_00100, bbsG_1 (DSM104299_00470), acrC_1 (DSM104299_00703), bbsG_2 (DSM104299_00898), bcd_1 (DSM104299_01550), acdA_4 (DSM104299_04639), mmgC_10 (DSM104299_04763), bbsG_3 (DSM104299_04941).
Step 2: trans-Hexadec-2-enoyl-CoA <=> (S)-3-Hydroxyhexadecanoyl-CoA. (S)-3-Hydroxyhexadecanoyl-CoA <=> trans-Hexadec-2-enoyl-CoA + H2O (R04738, EC 4.2.1.17). Catalysed by 3-hydroxyacyl-CoA dehydrogenase / enoyl-CoA hydratase / 3-hydroxybutyryl-CoA epimerase: fadJ (DSM104299_00844).
Step 3: (S)-3-Hydroxyhexadecanoyl-CoA <=> 3-Oxopalmitoyl-CoA. (S)-3-Hydroxyhexadecanoyl-CoA + NAD+ <=> 3-Oxopalmitoyl-CoA + NADH + H+ (R04737, EC 1.1.1.35). Catalysed by 3-hydroxyacyl-CoA dehydrogenase / enoyl-CoA hydratase / 3-hydroxybutyryl-CoA epimerase: fadJ.
Step 4: 3-Oxopalmitoyl-CoA <=> Tetradecanoyl-CoA + Acetyl-CoA. Tetradecanoyl-CoA + Acetyl-CoA <=> CoA + 3-Oxopalmitoyl-CoA (R03991, EC 2.3.1.16). Catalysed by acetyl-CoA acyltransferase: fadA_2 (DSM104299_03771).
Step 5: Tetradecanoyl-CoA => trans-Tetradec-2-enoyl-CoA. Tetradecanoyl-CoA + FAD <=> trans-Tetradec-2-enoyl-CoA + FADH2 (R03990, EC 1.3.3.6, 1.3.8.7). Catalysed by acyl-CoA oxidase: DSM104299_02755; acyl-CoA dehydrogenase: DSM104299_00100, bbsG_1, acrC_1, bbsG_2, bcd_1, acdA_4, mmgC_10, bbsG_3.
Step 6: trans-Tetradec-2-enoyl-CoA <=> (S)-3-Hydroxytetradecanoyl-CoA. (S)-3-Hydroxytetradecanoyl-CoA <=> trans-Tetradec-2-enoyl-CoA + H2O (R04740, EC 4.2.1.17). Catalysed by 3-hydroxyacyl-CoA dehydrogenase / enoyl-CoA hydratase / 3-hydroxybutyryl-CoA epimerase: fadJ.
Step 7: (S)-3-Hydroxytetradecanoyl-CoA <=> 3-Oxotetradecanoyl-CoA. (S)-3-Hydroxytetradecanoyl-CoA + NAD+ <=> 3-Oxotetradecanoyl-CoA + NADH (R04739, EC 1.1.1.35). Catalysed by 3-hydroxyacyl-CoA dehydrogenase / enoyl-CoA hydratase / 3-hydroxybutyryl-CoA epimerase: fadJ.
Step 8: 3-Oxotetradecanoyl-CoA <=> Lauroyl-CoA + Acetyl-CoA. Lauroyl-CoA + Acetyl-CoA <=> CoA + 3-Oxotetradecanoyl-CoA (R03858, EC 2.3.1.16). Catalysed by acetyl-CoA acyltransferase: fadA_2.
Step 9: Lauroyl-CoA => 2-trans-Dodecenoyl-CoA. Lauroyl-CoA + FAD <=> 2-trans-Dodecenoyl-CoA + FADH2 (R03857, EC 1.3.3.6, 1.3.8.7). Catalysed by acyl-CoA oxidase: DSM104299_02755; acyl-CoA dehydrogenase: DSM104299_00100, bbsG_1, acrC_1, bbsG_2, bcd_1, acdA_4, mmgC_10, bbsG_3.
Step 10: 2-trans-Dodecenoyl-CoA <=> (S)-3-Hydroxydodecanoyl-CoA. (S)-3-Hydroxydodecanoyl-CoA <=> 2-trans-Dodecenoyl-CoA + H2O (R04170, EC 4.2.1.17). Catalysed by 3-hydroxyacyl-CoA dehydrogenase / enoyl-CoA hydratase / 3-hydroxybutyryl-CoA epimerase: fadJ.
Step 11: (S)-3-Hydroxydodecanoyl-CoA <=> 3-Oxododecanoyl-CoA. (S)-3-Hydroxydodecanoyl-CoA + NAD+ <=> 3-Oxododecanoyl-CoA + NADH + H+ (R04741, EC 1.1.1.35). Catalysed by 3-hydroxyacyl-CoA dehydrogenase / enoyl-CoA hydratase / 3-hydroxybutyryl-CoA epimerase: fadJ.
Step 12: 3-Oxododecanoyl-CoA <=> Decanoyl-CoA + Acetyl-CoA. Decanoyl-CoA + Acetyl-CoA <=> CoA + 3-Oxododecanoyl-CoA (R04742, EC 2.3.1.16). Catalysed by acetyl-CoA acyltransferase: fadA_2.
Step 13: Decanoyl-CoA => trans-Dec-2-enoyl-CoA. Decanoyl-CoA + FAD <=> trans-Dec-2-enoyl-CoA + FADH2 (R04754, EC 1.3.3.6, 1.3.8.7). Catalysed by acyl-CoA oxidase: DSM104299_02755; acyl-CoA dehydrogenase: DSM104299_00100, bbsG_1, acrC_1, bbsG_2, bcd_1, acdA_4, mmgC_10, bbsG_3.
Step 14: trans-Dec-2-enoyl-CoA <=> (S)-Hydroxydecanoyl-CoA. (S)-Hydroxydecanoyl-CoA <=> trans-Dec-2-enoyl-CoA + H2O (R04744, EC 4.2.1.17). Catalysed by 3-hydroxyacyl-CoA dehydrogenase / enoyl-CoA hydratase / 3-hydroxybutyryl-CoA epimerase: fadJ.
Step 15: (S)-Hydroxydecanoyl-CoA <=> 3-Oxodecanoyl-CoA. Reaction R04743. No gene is listed for this step.
Step 16: 3-Oxodecanoyl-CoA <=> Octanoyl-CoA + Acetyl-CoA. Octanoyl-CoA + Acetyl-CoA <=> CoA + 3-Oxodecanoyl-CoA (R03778, EC 2.3.1.16). Catalysed by acetyl-CoA acyltransferase: fadA_2.
Step 17: Octanoyl-CoA => trans-Oct-2-enoyl-CoA. Octanoyl-CoA + FAD <=> trans-Oct-2-enoyl-CoA + FADH2 (R03777, EC 1.3.3.6, 1.3.8.7). Catalysed by acyl-CoA oxidase: DSM104299_02755; acyl-CoA dehydrogenase: DSM104299_00100, bbsG_1, acrC_1, bbsG_2, bcd_1, acdA_4, mmgC_10, bbsG_3.
Step 18: trans-Oct-2-enoyl-CoA <=> (S)-3-Hydroxyoctanoyl-CoA. (S)-3-Hydroxyoctanoyl-CoA <=> trans-Oct-2-enoyl-CoA + H2O (R04746, EC 4.2.1.17). Catalysed by 3-hydroxyacyl-CoA dehydrogenase / enoyl-CoA hydratase / 3-hydroxybutyryl-CoA epimerase: fadJ.
Step 19: (S)-3-Hydroxyoctanoyl-CoA <=> 3-Oxooctanoyl-CoA. (S)-3-Hydroxyoctanoyl-CoA + NAD+ <=> 3-Oxooctanoyl-CoA + NADH + H+ (R04745, EC 1.1.1.35). Catalysed by 3-hydroxyacyl-CoA dehydrogenase / enoyl-CoA hydratase / 3-hydroxybutyryl-CoA epimerase: fadJ.
Step 20: 3-Oxooctanoyl-CoA <=> Hexanoyl-CoA + Acetyl-CoA. Hexanoyl-CoA + Acetyl-CoA <=> CoA + 3-Oxooctanoyl-CoA (R04747, EC 2.3.1.16). Catalysed by acetyl-CoA acyltransferase: fadA_2.
Step 21: Hexanoyl-CoA => trans-Hex-2-enoyl-CoA. Hexanoyl-CoA + FAD <=> trans-Hex-2-enoyl-CoA + FADH2 (R04751, EC 1.3.3.6, 1.3.8.1, 1.3.8.7). Catalysed by acyl-CoA oxidase: DSM104299_02755; butyryl-CoA dehydrogenase: acdA_1 (DSM104299_01404), bcd_3 (DSM104299_05634); acyl-CoA dehydrogenase: DSM104299_00100, bbsG_1, acrC_1, bbsG_2, bcd_1, acdA_4, mmgC_10, bbsG_3.
Step 22: trans-Hex-2-enoyl-CoA <=> (S)-Hydroxyhexanoyl-CoA. (S)-Hydroxyhexanoyl-CoA <=> trans-Hex-2-enoyl-CoA + H2O (R04749, EC 4.2.1.17). Catalysed by 3-hydroxyacyl-CoA dehydrogenase / enoyl-CoA hydratase / 3-hydroxybutyryl-CoA epimerase: fadJ.
Step 23: (S)-Hydroxyhexanoyl-CoA <=> 3-Oxohexanoyl-CoA. (S)-Hydroxyhexanoyl-CoA + NAD+ <=> 3-Oxohexanoyl-CoA + NADH + H+ (R04748, EC 1.1.1.35). Catalysed by 3-hydroxyacyl-CoA dehydrogenase / enoyl-CoA hydratase / 3-hydroxybutyryl-CoA epimerase: fadJ.
Step 24: 3-Oxohexanoyl-CoA <=> Butanoyl-CoA + Acetyl-CoA. Acetyl-CoA + Butanoyl-CoA <=> CoA + 3-Oxohexanoyl-CoA (R01177, EC 2.3.1.16, 2.3.1.9). Catalysed by acetyl-CoA C-acetyltransferase: thlA (DSM104299_00154), fadA_1 (DSM104299_00845), pcaF (DSM104299_01311), mmgA (DSM104299_01402), fadI (DSM104299_01622), bktB (DSM104299_04801); acetyl-CoA acyltransferase: fadA_2.
Step 25: Butanoyl-CoA <=> Crotonoyl-CoA. Butanoyl-CoA + FAD <=> FADH2 + Crotonoyl-CoA (R01175, EC 1.3.3.6, 1.3.8.1, 1.3.8.7). Catalysed by acyl-CoA oxidase: DSM104299_02755; butyryl-CoA dehydrogenase: acdA_1, bcd_3; acyl-CoA dehydrogenase: DSM104299_00100, bbsG_1, acrC_1, bbsG_2, bcd_1, acdA_4, mmgC_10, bbsG_3.
Step 26: Crotonoyl-CoA <=> (S)-3-Hydroxybutanoyl-CoA. (S)-3-Hydroxybutanoyl-CoA <=> Crotonoyl-CoA + H2O (R03026, EC 4.2.1.17). Catalysed by 3-hydroxyacyl-CoA dehydrogenase / enoyl-CoA hydratase / 3-hydroxybutyryl-CoA epimerase: fadJ.
Step 27: (S)-3-Hydroxybutanoyl-CoA <=> Acetoacetyl-CoA. (S)-3-Hydroxybutanoyl-CoA + NAD+ <=> Acetoacetyl-CoA + NADH + H+ (R01975, EC 1.1.1.35). Catalysed by 3-hydroxyacyl-CoA dehydrogenase / enoyl-CoA hydratase / 3-hydroxybutyryl-CoA epimerase: fadJ.
Step 28: Acetoacetyl-CoA <=> Acetyl-CoA. 2 Acetyl-CoA <=> CoA + Acetoacetyl-CoA (R00238, EC 2.3.1.16, 2.3.1.9). Catalysed by acetyl-CoA C-acetyltransferase: thlA, fadA_1, pcaF, mmgA, fadI, bktB; acetyl-CoA acyltransferase: fadA_2.

[Fatty acid biosynthesis, initiation (module M00082, partly present)]
Step 1: Acetyl-CoA => Malonyl-CoA. ATP + Acetyl-CoA + HCO3- <=> ADP + Orthophosphate + Malonyl-CoA (R00742, EC 6.4.1.2). Catalysed by acetyl-CoA carboxylase biotin carboxyl carrier protein: yngHB (DSM104299_04776); acetyl-CoA/propionyl-CoA/long-chain acyl-CoA carboxylase, biotin carboxylase, biotin carboxyl carrier protein: carB_2 (DSM104299_04123), carB_3 (DSM104299_05407).
Step 2: Malonyl-CoA => Malonyl-[acyl-carrier protein]. Malonyl-CoA + Acyl-carrier protein <=> CoA + Malonyl-[acyl-carrier protein] (R01626, EC 2.3.1.39). Catalysed by [acyl-carrier-protein] S-malonyltransferase: fabD (DSM104299_00738), baeC (DSM104299_05065).
Step 3: From the substrate of step 1: Acetyl-CoA => Acetyl-[acyl-carrier protein]. Reaction R01624. No gene is listed for this step.
Step 4: Acetyl-[acyl-carrier protein] + Malonyl-[acyl-carrier protein] => Acetoacetyl-[acp]. Acetyl-[acyl-carrier protein] + Malonyl-[acyl-carrier protein] <=> Acetoacetyl-[acp] + CO2 + Acyl-carrier protein (R04355, EC 2.3.1.179). Catalysed by 3-oxoacyl-[acyl-carrier-protein] synthase II: fabF_1 (DSM104299_00734), fabF_2 (DSM104299_05062).
- Alternative to steps 3-4: Acetyl-CoA + Malonyl-[acyl-carrier protein] => Acetoacetyl-[acp]. Acetyl-CoA + Malonyl-[acyl-carrier protein] <=> Acetoacetyl-[acp] + CoA + CO2 (R10707, EC 2.3.1.180). Catalysed by 3-oxoacyl-[acyl-carrier-protein] synthase III: fabH_1 (DSM104299_00737), fabH_2 (DSM104299_05063).

[Further reactions]
- Acetoacetyl-[acp] => (3R)-3-Hydroxybutanoyl-[acyl-carrier protein]. (3R)-3-Hydroxybutanoyl-[acyl-carrier protein] + NADP+ <=> Acetoacetyl-[acp] + NADPH + H+ (R04533, EC 1.1.1.100). Catalysed by 3-oxoacyl-[acyl-carrier protein] reductase: fabG_3 (DSM104299_00736), ped_1 (DSM104299_00966), DSM104299_01623, fabG_6 (DSM104299_03325), ped_2 (DSM104299_04043), fabG2 (DSM104299_04764), fabG_11 (DSM104299_04937).
- Butyryl-[acp] + Malonyl-[acyl-carrier protein] => 3-Oxohexanoyl-[acp]. Butyryl-[acp] + Malonyl-[acyl-carrier protein] <=> 3-Oxohexanoyl-[acp] + CO2 + Acyl-carrier protein (R04952, EC 2.3.1.179). Catalysed by 3-oxoacyl-[acyl-carrier-protein] synthase II: fabF_1, fabF_2.
- 3-Oxohexanoyl-[acp] => (3R)-3-Hydroxyhexanoyl-[acyl-carrier protein]. (3R)-3-Hydroxyhexanoyl-[acyl-carrier protein] + NADP+ <=> 3-Oxohexanoyl-[acp] + NADPH + H+ (R04953, EC 1.1.1.100). Catalysed by 3-oxoacyl-[acyl-carrier protein] reductase: fabG_3, ped_1, DSM104299_01623, fabG_6, ped_2, fabG2, fabG_11.
- Hexanoyl-[acp] + Malonyl-[acyl-carrier protein] => 3-Oxooctanoyl-[acp]. Hexanoyl-[acp] + Malonyl-[acyl-carrier protein] <=> 3-Oxooctanoyl-[acp] + CO2 + Acyl-carrier protein (R04957, EC 2.3.1.179). Catalysed by 3-oxoacyl-[acyl-carrier-protein] synthase II: fabF_1, fabF_2.
- 3-Oxooctanoyl-[acp] => (3R)-3-Hydroxyoctanoyl-[acyl-carrier protein]. (3R)-3-Hydroxyoctanoyl-[acyl-carrier protein] + NADP+ <=> 3-Oxooctanoyl-[acp] + NADPH + H+ (R04536, EC 1.1.1.100). Catalysed by 3-oxoacyl-[acyl-carrier protein] reductase: fabG_3, ped_1, DSM104299_01623, fabG_6, ped_2, fabG2, fabG_11.
- Octanoyl-[acp] + Malonyl-[acyl-carrier protein] => 3-Oxodecanoyl-[acp]. Octanoyl-[acp] + Malonyl-[acyl-carrier protein] <=> 3-Oxodecanoyl-[acp] + CO2 + Acyl-carrier protein (R04960, EC 2.3.1.179). Catalysed by 3-oxoacyl-[acyl-carrier-protein] synthase II: fabF_1, fabF_2.
- 3-Oxodecanoyl-[acp] => (3R)-3-Hydroxydecanoyl-[acyl-carrier protein]. (3R)-3-Hydroxydecanoyl-[acyl-carrier protein] + NADP+ <=> 3-Oxodecanoyl-[acp] + NADPH (R04534, EC 1.1.1.100). Catalysed by 3-oxoacyl-[acyl-carrier protein] reductase: fabG_3, ped_1, DSM104299_01623, fabG_6, ped_2, fabG2, fabG_11.
- Decanoyl-[acp] + Malonyl-[acyl-carrier protein] => 3-Oxododecanoyl-[acp]. Decanoyl-[acp] + Malonyl-[acyl-carrier protein] <=> 3-Oxododecanoyl-[acp] + CO2 + Acyl-carrier protein (R04963, EC 2.3.1.179). Catalysed by 3-oxoacyl-[acyl-carrier-protein] synthase II: fabF_1, fabF_2.
- 3-Oxododecanoyl-[acp] => (3R)-3-Hydroxydodecanoyl-[acyl-carrier protein]. (3R)-3-Hydroxydodecanoyl-[acyl-carrier protein] + NADP+ <=> 3-Oxododecanoyl-[acp] + NADPH + H+ (R04964, EC 1.1.1.100). Catalysed by 3-oxoacyl-[acyl-carrier protein] reductase: fabG_3, ped_1, DSM104299_01623, fabG_6, ped_2, fabG2, fabG_11.
- Dodecanoyl-[acyl-carrier protein] + Malonyl-[acyl-carrier protein] => 3-Oxotetradecanoyl-[acp]. Dodecanoyl-[acyl-carrier protein] + Malonyl-[acyl-carrier protein] <=> 3-Oxotetradecanoyl-[acp] + CO2 + Acyl-carrier protein (R04726, EC 2.3.1.179). Catalysed by 3-oxoacyl-[acyl-carrier-protein] synthase II: fabF_1, fabF_2.
- 3-Oxotetradecanoyl-[acp] => (3R)-3-Hydroxytetradecanoyl-[acyl-carrier protein]. (3R)-3-Hydroxytetradecanoyl-[acyl-carrier protein] + NADP+ <=> 3-Oxotetradecanoyl-[acp] + NADPH + H+ (R04566, EC 1.1.1.100). Catalysed by 3-oxoacyl-[acyl-carrier protein] reductase: fabG_3, ped_1, DSM104299_01623, fabG_6, ped_2, fabG2, fabG_11.
- Tetradecanoyl-[acp] + Malonyl-[acyl-carrier protein] => 3-Oxohexadecanoyl-[acp]. Tetradecanoyl-[acp] + Malonyl-[acyl-carrier protein] <=> 3-Oxohexadecanoyl-[acp] + CO2 + Acyl-carrier protein (R04968, EC 2.3.1.179). Catalysed by 3-oxoacyl-[acyl-carrier-protein] synthase II: fabF_1, fabF_2.
- 3-Oxohexadecanoyl-[acp] => (3R)-3-Hydroxypalmitoyl-[acyl-carrier protein]. (3R)-3-Hydroxypalmitoyl-[acyl-carrier protein] + NADP+ <=> 3-Oxohexadecanoyl-[acp] + NADPH + H+ (R04543, EC 1.1.1.100). Catalysed by 3-oxoacyl-[acyl-carrier protein] reductase: fabG_3, ped_1, DSM104299_01623, fabG_6, ped_2, fabG2, fabG_11.
- (6Z,9Z,12Z,15Z,18Z,21Z)-Tetracosahexaenoyl-CoA => (2E,6Z,9Z,12Z,15Z,18Z,21Z)-Tetracosaheptaenoyl-CoA. (6Z,9Z,12Z,15Z,18Z,21Z)-Tetracosahexaenoyl-CoA + Oxygen <=> (2E,6Z,9Z,12Z,15Z,18Z,21Z)-Tetracosaheptaenoyl-CoA + Hydrogen peroxide (R07934, EC 1.3.3.6). Catalysed by acyl-CoA oxidase: DSM104299_02755.
- (6Z,9Z,12Z,15Z,18Z)-Tetracosapentaenoyl-CoA => (2E,6Z,9Z,12Z,15Z,18Z)-Tetracosahexaenoyl-CoA. (6Z,9Z,12Z,15Z,18Z)-Tetracosapentaenoyl-CoA + Oxygen <=> (2E,6Z,9Z,12Z,15Z,18Z)-Tetracosahexaenoyl-CoA + Hydrogen peroxide (R07950, EC 1.3.3.6). Catalysed by acyl-CoA oxidase: DSM104299_02755.
- Hexadecanoic acid => Palmitoyl-CoA. ATP + Hexadecanoic acid + CoA <=> AMP + Palmitoyl-CoA + Diphosphate (R01280, EC 6.2.1.3). Catalysed by long-chain-fatty-acid---CoA ligase: lcfB_1 (DSM104299_00900), lcfB_2 (DSM104299_01284), lcfB_3 (DSM104299_02753), DSM104299_04826.
- Hexadecanoyl-[acp] => 3-Oxostearoyl-[acp]. Hexadecanoyl-[acp] + Malonyl-[acyl-carrier protein] <=> 3-Oxostearoyl-[acp] + Acyl-carrier protein + CO2 (R07762, EC 2.3.1.179). Catalysed by 3-oxoacyl-[acyl-carrier-protein] synthase II: fabF_1, fabF_2.
- 3-Oxostearoyl-[acp] => (3R)-3-Hydroxyoctadecanoyl-[acyl-carrier protein]. 3-Oxostearoyl-[acp] + NADPH + H+ <=> (3R)-3-Hydroxyoctadecanoyl-[acyl-carrier protein] + NADP+ (R07763, EC 1.1.1.100). Catalysed by 3-oxoacyl-[acyl-carrier protein] reductase: fabG_3, ped_1, DSM104299_01623, fabG_6, ped_2, fabG2, fabG_11.
- Links Stearoyl-CoA and Oleoyl-CoA. Stearoyl-CoA + 2 Ferrocytochrome b5 + Oxygen + 2 H+ <=> Oleoyl-CoA + 2 Ferricytochrome b5 + 2 H2O (R02222, EC 1.14.19.1). Catalysed by stearoyl-CoA desaturase (Delta-9 desaturase): DSM104299_00896, DSM104299_03175, DSM104299_05316.
- Links Stearoyl-CoA and Oleoyl-CoA. Stearoyl-CoA + NADPH + H+ + Oxygen <=> Oleoyl-CoA + NADP+ + 2 H2O (R12048, EC 1.14.19.-). Catalysed by NADPH-dependent stearoyl-CoA 9-desaturase: desA3 (DSM104299_04690); stearoyl-CoA 9-desaturase NADPH oxidoreductase: DSM104299_04689.

[Modules complete in this genome]
- beta-Oxidation, acyl-CoA synthesis (M00086)
- beta-Oxidation (M00087)
